Transport, extracellular in Bacillus subtilis subsp. subtilis str. 168
Subsystem of ah1.chip7.200301_constrained (YahyaFarooqi/AntiGEM), a genome-scale metabolic model of Bacillus subtilis subsp. subtilis str. 168. It holds 9 reactions and 6 genes.
The model file names no subsystems; reactions are grouped by the subsystem or pathway that their identifiers have in BiGG, VMH, KEGG or MetaCyc, so a group may be only a fragment of its pathway.

- Acetate [cytosol] + H+ [cytosol] → Acetate [extracellular space] + H+ [extracellular space]. Acetate reversible transport via proton symport, no gene assigned.
- CO2 [cytosol] → CO2 [extracellular space]. CO2 transporter via diffusion, no gene assigned.
- Glycine [extracellular space] + H+ [extracellular space] → Glycine [cytosol] + H+ [cytosol]. Glycine reversible transport via proton symport, no gene assigned. Closed in the default model.
- H2O [cytosol] → H2O [extracellular space]. H2O transport via diffusion, no gene assigned.
- Glycolate [cytosol] + H+ [cytosol] → Glycolate [extracellular space] + H+ [extracellular space]. Glycolate transport via proton symport, reversible, encoded by lctP [BSU03060] or lutP [BSU34190].
- O2 [extracellular space] → O2 [cytosol]. O2 transport  diffusion, no gene assigned.
- Ammonium [cytosol] → Ammonium [extracellular space]. Ammonia reversible transport, encoded by amtB [BSU36510].
- H+ [extracellular space] + Phosphate [extracellular space] → H+ [cytosol] + Phosphate [cytosol]. Phosphate reversible transport via symport, encoded by pitB [BSU12840].
- H+ [cytosol] + Succinate [cytosol] → H+ [extracellular space] + Succinate [extracellular space]. Succinate transport via proton symport, encoded by maeS [BSU07570] or dctP [BSU04470].

Genes: lctP, lutP, amtB, pitB, maeS, dctP